myb71 (jotech/gapseq): pentose phosphate pathway (non-oxidative branch) II
Organism: an organism or community that the file does not name
17 reactions and 6 genes.

1. D-fructose-1,6-bisphosphate D-glyceraldehyde-3-phosphate-lyase (glycerone-phosphate-forming) (rxn00786_c0), EC 4.1.2.13
   D-fructose-1,6-bisphosphate ⇌ Glycerone-phosphate + Glyceraldehyde3-phosphate  (cytosol)
   Genes: MYb71_1_2259 or MYb71_2_1830

2. Sedoheptulose 1,7-bisphosphate D-glyceraldehyde-3-phosphate-lyase (rxn01334_c0), EC 4.1.2.13
   Sedoheptulose 1,7-bisphosphate ⇌ Glycerone-phosphate + D-Erythrose4-phosphate  (cytosol)
   Genes: MYb71_1_2259 or MYb71_2_1830

3. D-Fructose 1-phosphate D-glyceraldehyde-3-phosphate-lyase (rxn01870_c0), EC 4.1.2.13
   D-fructose-1-phosphate ⇌ Glycerone-phosphate + D-Glyceraldehyde  (cytosol)
   Genes: MYb71_1_2259 or MYb71_2_1830

4. beta-D-fructose-1,6-bisphosphate D-glyceraldehyde-3-phosphate-lyase (glycerone-phosphate-forming) (rxn15116_c0), EC 4.1.2.13
   1,6-di-O-phosphonato-beta-D-fructofuranose ⇌ Glycerone-phosphate + Glyceraldehyde3-phosphate  (cytosol)
   Genes: MYb71_1_2259 or MYb71_2_1830

5. D-Fructose 6-phosphate:D-glyceraldehyde-3-phosphate glycolaldehyde transferase (rxn00785_c0), EC 2.2.1.1
   D-fructose-6-phosphate + Glyceraldehyde3-phosphate ⇌ D-Xylulose5-phosphate + D-Erythrose4-phosphate  (cytosol)
   Genes: MYb71_1_2252 or MYb71_2_1832

6. D-Ribulose-5-phosphate 3-epimerase (rxn01116_c0), EC 5.1.3.1
   D-Ribulose5-phosphate ⇌ D-Xylulose5-phosphate  (cytosol)
   Genes: MYb71_1_1065

7. Sedoheptulose-7-phosphate:D-glyceraldehyde-3-phosphate glycolaldehyde transferase (rxn01200_c0), EC 2.2.1.1
   Glyceraldehyde3-phosphate + Sedoheptulose7-phosphate ⇌ ribose-5-phosphate + D-Xylulose5-phosphate  (cytosol)
   Genes: MYb71_1_2252 or MYb71_2_1832

8. D-ribose-5-phosphate aldose-ketose-isomerase (rxn00777_c0), EC 5.3.1.6
   ribose-5-phosphate ⇌ D-Ribulose5-phosphate  (cytosol)
   Genes: MYb71_1_1426

9. D-ribose-5-phosphate aldose-ketose-isomerase (rxn15114_c0), EC 5.3.1.6
   alpha-D-Ribose 5-phosphate ⇌ D-Ribulose5-phosphate  (cytosol)
   Genes: MYb71_1_1426

10. sedoheptulose-7-phosphate:D-glyceraldehyde-3-phosphate glycolaldehydetransferase (rxn04443_c0), EC 2.2.1.1
   ribose-5-phosphate + Aminofructose 6-phosphate ⇌ Sedoheptulose7-phosphate + Iminoerythrose 4-phosphate  (cytosol)
   Genes: MYb71_1_2252 or MYb71_2_1832

11. D-Sedoheptulose-7-phosphate:thiamin diphosphate glycolaldehydetransferase (rxn04678_c0), EC 2.2.1.1
   TPP + Sedoheptulose7-phosphate ⇌ ribose-5-phosphate + 2-(1,2-Dihydroxyethyl)-TPP  (cytosol)
   Genes: MYb71_1_2252 or MYb71_2_1832

12. D-xylulose-5-phosphate:thiamin diphosphate glycolaldehydetransferase (rxn04676_c0), EC 2.2.1.1
   TPP + D-Xylulose5-phosphate ⇌ Glyceraldehyde3-phosphate + 2-(1,2-Dihydroxyethyl)-TPP  (cytosol)
   Genes: MYb71_1_2252 or MYb71_2_1832

13. Sedoheptulose-7-phosphate:D-glyceraldehyde-3-phosphate glycolaldehyde transferase (rxn15228_c0), EC 2.2.1.1
   Glyceraldehyde3-phosphate + Sedoheptulose7-phosphate ⇌ D-Xylulose5-phosphate + alpha-D-Ribose 5-phosphate  (cytosol)
   Genes: MYb71_1_2252 or MYb71_2_1832

14. beta-D-Fructose 6-phosphate:D-glyceraldehyde-3-phosphate glycolaldehyde transferase (rxn15271_c0), EC 2.2.1.1
   Glyceraldehyde3-phosphate + 6-O-phosphonato-beta-D-fructofuranose ⇌ D-Xylulose5-phosphate + D-Erythrose4-phosphate  (cytosol)
   Genes: MYb71_1_2252 or MYb71_2_1832

15. sedoheptulose-7-phosphate:D-glyceraldehyde-3-phosphate glycolaldehydetransferase (rxn15630_c0), EC 2.2.1.1
   Aminofructose 6-phosphate + alpha-D-Ribose 5-phosphate ⇌ Sedoheptulose7-phosphate + Iminoerythrose 4-phosphate  (cytosol)
   Genes: MYb71_1_2252 or MYb71_2_1832

16. D-Sedoheptulose-7-phosphate:thiamin diphosphate glycolaldehydetransferase (rxn15640_c0), EC 2.2.1.1
   TPP + Sedoheptulose7-phosphate ⇌ 2-(1,2-Dihydroxyethyl)-TPP + alpha-D-Ribose 5-phosphate  (cytosol)
   Genes: MYb71_1_2252 or MYb71_2_1832

17. Ribulose Phosphate 3 Epimerase (rxn33862_c0), EC 5.1.3.1
   L-ribulose-5-phosphate ⇌ L-Xylulose 5-phosphate  (cytosol)
   Genes: MYb71_1_1065